Phosphonate and phosphinate metabolism in Bacillus subtilis subsp. subtilis str. RO-NN-1
Subsystem of Path2Models BMID000000141547, a genome-scale metabolic model of Bacillus subtilis subsp. subtilis str. RO-NN-1. It holds 1 reaction and 1 gene.
The model assigns no subsystems; reactions are grouped by the KEGG pathway of their KEGG reaction, so a group may be only a fragment of its pathway. Arrows are two-way because the pipeline did not curate directions.

1. acetyl-CoA:demethylphosphinothricin N-acetyltransferase (MNXR18463_i), EC 2.3.1.-
   H(+) + CoA + N-acetyl demethylphosphinothricin ⇌ acetyl-CoA(4-) + demethyl-phosphinothricin  (intracellular)
   Genes: I33_3791